AGORA2 Escherichia coli 2735000: Squalene and cholesterol synthesis
Organism: Escherichia coli 2735000
4 reactions and 7 genes.

reaction | equation | compartment | EC | gene rule | PMID
Diphosphomevalonate Decarboxylase, Cytosol | (R)-5-Diphosphomevalonate + ATP → ADP + CO2 + Isopentenyl diphosphate + phosphate | cytosol | - | WP_000137657.1 | -
Isopentenyl-Diphosphate D-Isomerase | Isopentenyl diphosphate ⇌ Dimethylallyl diphosphate | cytosol | 5.3.3.2 | EC2735000_RS15785 or WP_001192790.1 | -
(2E,6E)-farnesyl-diphosphate diphosphate-lyase(alpha-farnesene-forming) | Farnesyl diphosphate ⇌ alpha-Farnesene + Diphosphate | cytosol | - | WP_000918470.1 or EC2735000_RS12905 | -
Mevalonate Kinase (ATP) Cytosol | ATP + (R)-mevalonate → (R)-5-phosphonatomevalonate(3-) + ADP + H+ | cytosol | - | WP_001219320.1 or EC2735000_RS04200 | -